Pathway: Metabolic pathways - Hermetia illucens (black soldier fly) (part 1 of 9)
KEGG pathway his01100
Organism: Hermetia illucens (black soldier fly) (Eukaryotes > Animals > Insects > Diptera)
Derived from the reference map by orthology, which does not show that the pathway is active here.
Class: Pathway map

Fatty acid biosynthesis, elongation (module M00083, complete in this genome):
Step 1: Acetyl-[acyl-carrier protein] + Malonyl-[acyl-carrier protein] <=> Acetoacetyl-[acp]. Acetyl-[acyl-carrier protein] + Malonyl-[acyl-carrier protein] <=> Acetoacetyl-[acp] + CO2 + Acyl-carrier protein (R04355, EC 2.3.1.179, 2.3.1.85). Catalysed by fatty acid synthase, animal type: FASN1 (119651873), FASN3 (119659457); 3-oxoacyl-[acyl-carrier-protein] synthase II: 119660002.
Step 2: Acetoacetyl-[acp] <=> (3R)-3-Hydroxybutanoyl-[acyl-carrier protein]. (3R)-3-Hydroxybutanoyl-[acyl-carrier protein] + NADP+ <=> Acetoacetyl-[acp] + NADPH + H+ (R04533, EC 2.3.1.85). Catalysed by fatty acid synthase, animal type: FASN1, FASN3.
Step 3: (3R)-3-Hydroxybutanoyl-[acyl-carrier protein] <=> But-2-enoyl-[acyl-carrier protein]. (3R)-3-Hydroxybutanoyl-[acyl-carrier protein] <=> But-2-enoyl-[acyl-carrier protein] + H2O (R04428, EC 2.3.1.85). Catalysed by fatty acid synthase, animal type: FASN1, FASN3.
Step 4: But-2-enoyl-[acyl-carrier protein] <=> Butyryl-[acp]. Butyryl-[acp] + NADP+ <=> But-2-enoyl-[acyl-carrier protein] + NADPH + H+ (R04430, EC 2.3.1.85, 1.3.1.-). Catalysed by fatty acid synthase, animal type: FASN1, FASN3; mitochondrial enoyl-[acyl-carrier protein] reductase / trans-2-enoyl-CoA reductase: 119655664.
Step 5: Butyryl-[acp] + Malonyl-[acyl-carrier protein] <=> 3-Oxohexanoyl-[acp]. Butyryl-[acp] + Malonyl-[acyl-carrier protein] <=> 3-Oxohexanoyl-[acp] + CO2 + Acyl-carrier protein (R04952, EC 2.3.1.179, 2.3.1.85). Catalysed by fatty acid synthase, animal type: FASN1, FASN3; 3-oxoacyl-[acyl-carrier-protein] synthase II: 119660002.
Step 6: 3-Oxohexanoyl-[acp] <=> (3R)-3-Hydroxyhexanoyl-[acyl-carrier protein]. (3R)-3-Hydroxyhexanoyl-[acyl-carrier protein] + NADP+ <=> 3-Oxohexanoyl-[acp] + NADPH + H+ (R04953, EC 2.3.1.85). Catalysed by fatty acid synthase, animal type: FASN1, FASN3.
Step 7: (3R)-3-Hydroxyhexanoyl-[acyl-carrier protein] <=> trans-Hex-2-enoyl-[acp]. (3R)-3-Hydroxyhexanoyl-[acyl-carrier protein] <=> trans-Hex-2-enoyl-[acp] + H2O (R04954, EC 2.3.1.85). Catalysed by fatty acid synthase, animal type: FASN1, FASN3.
Step 8: trans-Hex-2-enoyl-[acp] <=> Hexanoyl-[acp]. Hexanoyl-[acp] + NADP+ <=> trans-Hex-2-enoyl-[acp] + NADPH + H+ (R04956, EC 2.3.1.85, 1.3.1.-). Catalysed by fatty acid synthase, animal type: FASN1, FASN3; mitochondrial enoyl-[acyl-carrier protein] reductase / trans-2-enoyl-CoA reductase: 119655664.
Step 9: Hexanoyl-[acp] + Malonyl-[acyl-carrier protein] <=> 3-Oxooctanoyl-[acp]. Hexanoyl-[acp] + Malonyl-[acyl-carrier protein] <=> 3-Oxooctanoyl-[acp] + CO2 + Acyl-carrier protein (R04957, EC 2.3.1.179, 2.3.1.85). Catalysed by fatty acid synthase, animal type: FASN1, FASN3; 3-oxoacyl-[acyl-carrier-protein] synthase II: 119660002.
Step 10: 3-Oxooctanoyl-[acp] <=> (3R)-3-Hydroxyoctanoyl-[acyl-carrier protein]. (3R)-3-Hydroxyoctanoyl-[acyl-carrier protein] + NADP+ <=> 3-Oxooctanoyl-[acp] + NADPH + H+ (R04536, EC 2.3.1.85). Catalysed by fatty acid synthase, animal type: FASN1, FASN3.
Step 11: (3R)-3-Hydroxyoctanoyl-[acyl-carrier protein] <=> trans-Oct-2-enoyl-[acp]. (3R)-3-Hydroxyoctanoyl-[acyl-carrier protein] <=> trans-Oct-2-enoyl-[acp] + H2O (R04537, EC 2.3.1.85). Catalysed by fatty acid synthase, animal type: FASN1, FASN3.
Step 12: trans-Oct-2-enoyl-[acp] <=> Octanoyl-[acp]. Octanoyl-[acp] + NADP+ <=> trans-Oct-2-enoyl-[acp] + NADPH + H+ (R04959, EC 2.3.1.85, 1.3.1.-). Catalysed by fatty acid synthase, animal type: FASN1, FASN3; mitochondrial enoyl-[acyl-carrier protein] reductase / trans-2-enoyl-CoA reductase: 119655664.
Step 13: Octanoyl-[acp] + Malonyl-[acyl-carrier protein] <=> 3-Oxodecanoyl-[acp]. Octanoyl-[acp] + Malonyl-[acyl-carrier protein] <=> 3-Oxodecanoyl-[acp] + CO2 + Acyl-carrier protein (R04960, EC 2.3.1.179, 2.3.1.85). Catalysed by fatty acid synthase, animal type: FASN1, FASN3; 3-oxoacyl-[acyl-carrier-protein] synthase II: 119660002.
Step 14: 3-Oxodecanoyl-[acp] <=> (3R)-3-Hydroxydecanoyl-[acyl-carrier protein]. (3R)-3-Hydroxydecanoyl-[acyl-carrier protein] + NADP+ <=> 3-Oxodecanoyl-[acp] + NADPH (R04534, EC 2.3.1.85). Catalysed by fatty acid synthase, animal type: FASN1, FASN3.
Step 15: (3R)-3-Hydroxydecanoyl-[acyl-carrier protein] <=> trans-Dec-2-enoyl-[acp]. (3R)-3-Hydroxydecanoyl-[acyl-carrier protein] <=> trans-Dec-2-enoyl-[acp] + H2O (R04535, EC 2.3.1.85). Catalysed by fatty acid synthase, animal type: FASN1, FASN3.
Step 16: trans-Dec-2-enoyl-[acp] <=> Decanoyl-[acp]. Decanoyl-[acp] + NADP+ <=> trans-Dec-2-enoyl-[acp] + NADPH + H+ (R04962, EC 2.3.1.85, 1.3.1.-). Catalysed by fatty acid synthase, animal type: FASN1, FASN3; mitochondrial enoyl-[acyl-carrier protein] reductase / trans-2-enoyl-CoA reductase: 119655664.
Step 17: Decanoyl-[acp] + Malonyl-[acyl-carrier protein] <=> 3-Oxododecanoyl-[acp]. Decanoyl-[acp] + Malonyl-[acyl-carrier protein] <=> 3-Oxododecanoyl-[acp] + CO2 + Acyl-carrier protein (R04963, EC 2.3.1.179, 2.3.1.85). Catalysed by fatty acid synthase, animal type: FASN1, FASN3; 3-oxoacyl-[acyl-carrier-protein] synthase II: 119660002.
Step 18: 3-Oxododecanoyl-[acp] <=> (3R)-3-Hydroxydodecanoyl-[acyl-carrier protein]. (3R)-3-Hydroxydodecanoyl-[acyl-carrier protein] + NADP+ <=> 3-Oxododecanoyl-[acp] + NADPH + H+ (R04964, EC 2.3.1.85). Catalysed by fatty acid synthase, animal type: FASN1, FASN3.
Step 19: (3R)-3-Hydroxydodecanoyl-[acyl-carrier protein] <=> trans-Dodec-2-enoyl-[acp]. (3R)-3-Hydroxydodecanoyl-[acyl-carrier protein] <=> trans-Dodec-2-enoyl-[acp] + H2O (R04965, EC 2.3.1.85). Catalysed by fatty acid synthase, animal type: FASN1, FASN3.
Step 20: trans-Dodec-2-enoyl-[acp] <=> Dodecanoyl-[acyl-carrier protein]. Dodecanoyl-[acyl-carrier protein] + NADP+ <=> trans-Dodec-2-enoyl-[acp] + NADPH + H+ (R04725, EC 2.3.1.85, 1.3.1.-). Catalysed by fatty acid synthase, animal type: FASN1, FASN3; mitochondrial enoyl-[acyl-carrier protein] reductase / trans-2-enoyl-CoA reductase: 119655664.
Step 21: Dodecanoyl-[acyl-carrier protein] + Malonyl-[acyl-carrier protein] <=> 3-Oxotetradecanoyl-[acp]. Dodecanoyl-[acyl-carrier protein] + Malonyl-[acyl-carrier protein] <=> 3-Oxotetradecanoyl-[acp] + CO2 + Acyl-carrier protein (R04726, EC 2.3.1.179, 2.3.1.85). Catalysed by fatty acid synthase, animal type: FASN1, FASN3; 3-oxoacyl-[acyl-carrier-protein] synthase II: 119660002.
Step 22: 3-Oxotetradecanoyl-[acp] <=> (3R)-3-Hydroxytetradecanoyl-[acyl-carrier protein]. (3R)-3-Hydroxytetradecanoyl-[acyl-carrier protein] + NADP+ <=> 3-Oxotetradecanoyl-[acp] + NADPH + H+ (R04566, EC 2.3.1.85). Catalysed by fatty acid synthase, animal type: FASN1, FASN3.
Step 23: (3R)-3-Hydroxytetradecanoyl-[acyl-carrier protein] <=> trans-Tetradec-2-enoyl-[acp]. (3R)-3-Hydroxytetradecanoyl-[acyl-carrier protein] <=> trans-Tetradec-2-enoyl-[acp] + H2O (R04568, EC 2.3.1.85). Catalysed by fatty acid synthase, animal type: FASN1, FASN3.
Step 24: trans-Tetradec-2-enoyl-[acp] <=> Tetradecanoyl-[acp]. Tetradecanoyl-[acp] + NADP+ <=> trans-Tetradec-2-enoyl-[acp] + NADPH + H+ (R04967, EC 2.3.1.85, 1.3.1.-). Catalysed by fatty acid synthase, animal type: FASN1, FASN3; mitochondrial enoyl-[acyl-carrier protein] reductase / trans-2-enoyl-CoA reductase: 119655664.
Step 25: Tetradecanoyl-[acp] + Malonyl-[acyl-carrier protein] <=> 3-Oxohexadecanoyl-[acp]. Tetradecanoyl-[acp] + Malonyl-[acyl-carrier protein] <=> 3-Oxohexadecanoyl-[acp] + CO2 + Acyl-carrier protein (R04968, EC 2.3.1.179, 2.3.1.85). Catalysed by fatty acid synthase, animal type: FASN1, FASN3; 3-oxoacyl-[acyl-carrier-protein] synthase II: 119660002.
Step 26: 3-Oxohexadecanoyl-[acp] <=> (3R)-3-Hydroxypalmitoyl-[acyl-carrier protein]. (3R)-3-Hydroxypalmitoyl-[acyl-carrier protein] + NADP+ <=> 3-Oxohexadecanoyl-[acp] + NADPH + H+ (R04543, EC 2.3.1.85). Catalysed by fatty acid synthase, animal type: FASN1, FASN3.
Step 27: (3R)-3-Hydroxypalmitoyl-[acyl-carrier protein] <=> trans-Hexadec-2-enoyl-[acp]. (3R)-3-Hydroxypalmitoyl-[acyl-carrier protein] <=> trans-Hexadec-2-enoyl-[acp] + H2O (R04544, EC 2.3.1.85). Catalysed by fatty acid synthase, animal type: FASN1, FASN3.
Step 28: trans-Hexadec-2-enoyl-[acp] <=> Hexadecanoyl-[acp]. Hexadecanoyl-[acp] + NADP+ <=> trans-Hexadec-2-enoyl-[acp] + NADPH + H+ (R04970, EC 2.3.1.85, 1.3.1.-). Catalysed by fatty acid synthase, animal type: FASN1, FASN3; mitochondrial enoyl-[acyl-carrier protein] reductase / trans-2-enoyl-CoA reductase: 119655664.

beta-Oxidation (module M00087, complete in this genome):
Step 1: Palmitoyl-CoA <=> trans-Hexadec-2-enoyl-CoA. Palmitoyl-CoA + FAD <=> trans-Hexadec-2-enoyl-CoA + FADH2 (R01279, EC 1.3.3.6, 1.3.8.7, 1.3.8.9). Catalysed by acyl-CoA oxidase: 119652145, Acox3 (119653048), ACOX1 (119653626), 119661275; acyl-CoA dehydrogenase: 119650158, 119650159, 119655198; very long chain acyl-CoA dehydrogenase: Acadvl (119651165).
Step 2: trans-Hexadec-2-enoyl-CoA <=> (S)-3-Hydroxyhexadecanoyl-CoA. (S)-3-Hydroxyhexadecanoyl-CoA <=> trans-Hexadec-2-enoyl-CoA + H2O (R04738, EC 4.2.1.17). Catalysed by enoyl-CoA hydratase: Echs1 (119654997); enoyl-CoA hydratase / long-chain 3-hydroxyacyl-CoA dehydrogenase: Mtpalpha (119650780).
Step 3: (S)-3-Hydroxyhexadecanoyl-CoA <=> 3-Oxopalmitoyl-CoA. (S)-3-Hydroxyhexadecanoyl-CoA + NAD+ <=> 3-Oxopalmitoyl-CoA + NADH + H+ (R04737, EC 1.1.1.211, 1.1.1.35). Catalysed by 3-hydroxyacyl-CoA dehydrogenase: 119653729; enoyl-CoA hydratase / long-chain 3-hydroxyacyl-CoA dehydrogenase: Mtpalpha.
Step 4: 3-Oxopalmitoyl-CoA <=> Tetradecanoyl-CoA + Acetyl-CoA. Tetradecanoyl-CoA + Acetyl-CoA <=> CoA + 3-Oxopalmitoyl-CoA (R03991, EC 2.3.1.16). Catalysed by acetyl-CoA acyltransferase 2: yip2 (119659093); acetyl-CoA acyltransferase: Mtpbeta (119655372).
Step 5: Tetradecanoyl-CoA <=> trans-Tetradec-2-enoyl-CoA. Tetradecanoyl-CoA + FAD <=> trans-Tetradec-2-enoyl-CoA + FADH2 (R03990, EC 1.3.3.6, 1.3.8.7, 1.3.8.9). Catalysed by acyl-CoA oxidase: 119652145, Acox3, ACOX1, 119661275; acyl-CoA dehydrogenase: 119650158, 119650159, 119655198; very long chain acyl-CoA dehydrogenase: Acadvl.
Step 6: trans-Tetradec-2-enoyl-CoA <=> (S)-3-Hydroxytetradecanoyl-CoA. (S)-3-Hydroxytetradecanoyl-CoA <=> trans-Tetradec-2-enoyl-CoA + H2O (R04740, EC 4.2.1.17). Catalysed by enoyl-CoA hydratase: Echs1; enoyl-CoA hydratase / long-chain 3-hydroxyacyl-CoA dehydrogenase: Mtpalpha.
Step 7: (S)-3-Hydroxytetradecanoyl-CoA <=> 3-Oxotetradecanoyl-CoA. (S)-3-Hydroxytetradecanoyl-CoA + NAD+ <=> 3-Oxotetradecanoyl-CoA + NADH (R04739, EC 1.1.1.211, 1.1.1.35). Catalysed by 3-hydroxyacyl-CoA dehydrogenase: 119653729; enoyl-CoA hydratase / long-chain 3-hydroxyacyl-CoA dehydrogenase: Mtpalpha.
Step 8: 3-Oxotetradecanoyl-CoA <=> Lauroyl-CoA + Acetyl-CoA. Lauroyl-CoA + Acetyl-CoA <=> CoA + 3-Oxotetradecanoyl-CoA (R03858, EC 2.3.1.16). Catalysed by acetyl-CoA acyltransferase 2: yip2; acetyl-CoA acyltransferase: Mtpbeta.
Step 9: Lauroyl-CoA <=> 2-trans-Dodecenoyl-CoA. Lauroyl-CoA + FAD <=> 2-trans-Dodecenoyl-CoA + FADH2 (R03857, EC 1.3.3.6, 1.3.8.7). Catalysed by acyl-CoA oxidase: 119652145, Acox3, ACOX1, 119661275; acyl-CoA dehydrogenase: 119650158, 119650159, 119655198.
Step 10: 2-trans-Dodecenoyl-CoA <=> (S)-3-Hydroxydodecanoyl-CoA. (S)-3-Hydroxydodecanoyl-CoA <=> 2-trans-Dodecenoyl-CoA + H2O (R04170, EC 4.2.1.17). Catalysed by enoyl-CoA hydratase: Echs1; enoyl-CoA hydratase / long-chain 3-hydroxyacyl-CoA dehydrogenase: Mtpalpha.
Step 11: (S)-3-Hydroxydodecanoyl-CoA <=> 3-Oxododecanoyl-CoA. (S)-3-Hydroxydodecanoyl-CoA + NAD+ <=> 3-Oxododecanoyl-CoA + NADH + H+ (R04741, EC 1.1.1.211, 1.1.1.35). Catalysed by 3-hydroxyacyl-CoA dehydrogenase: 119653729; enoyl-CoA hydratase / long-chain 3-hydroxyacyl-CoA dehydrogenase: Mtpalpha.
Step 12: 3-Oxododecanoyl-CoA <=> Decanoyl-CoA + Acetyl-CoA. Decanoyl-CoA + Acetyl-CoA <=> CoA + 3-Oxododecanoyl-CoA (R04742, EC 2.3.1.16). Catalysed by acetyl-CoA acyltransferase 2: yip2; acetyl-CoA acyltransferase: Mtpbeta.
Step 13: Decanoyl-CoA <=> trans-Dec-2-enoyl-CoA. Decanoyl-CoA + FAD <=> trans-Dec-2-enoyl-CoA + FADH2 (R04754, EC 1.3.3.6, 1.3.8.7). Catalysed by acyl-CoA oxidase: 119652145, Acox3, ACOX1, 119661275; acyl-CoA dehydrogenase: 119650158, 119650159, 119655198.
Step 14: trans-Dec-2-enoyl-CoA <=> (S)-Hydroxydecanoyl-CoA. (S)-Hydroxydecanoyl-CoA <=> trans-Dec-2-enoyl-CoA + H2O (R04744, EC 4.2.1.17). Catalysed by enoyl-CoA hydratase: Echs1; enoyl-CoA hydratase / long-chain 3-hydroxyacyl-CoA dehydrogenase: Mtpalpha.
Step 15: (S)-Hydroxydecanoyl-CoA <=> 3-Oxodecanoyl-CoA. (S)-Hydroxydecanoyl-CoA + NAD+ <=> 3-Oxodecanoyl-CoA + NADH + H+ (R04743, EC 1.1.1.211, 1.1.1.35). Catalysed by 3-hydroxyacyl-CoA dehydrogenase: 119653729; enoyl-CoA hydratase / long-chain 3-hydroxyacyl-CoA dehydrogenase: Mtpalpha.
Step 16: 3-Oxodecanoyl-CoA <=> Octanoyl-CoA + Acetyl-CoA. Octanoyl-CoA + Acetyl-CoA <=> CoA + 3-Oxodecanoyl-CoA (R03778, EC 2.3.1.16). Catalysed by acetyl-CoA acyltransferase 2: yip2; acetyl-CoA acyltransferase: Mtpbeta.
Step 17: Octanoyl-CoA <=> trans-Oct-2-enoyl-CoA. Octanoyl-CoA + FAD <=> trans-Oct-2-enoyl-CoA + FADH2 (R03777, EC 1.3.3.6, 1.3.8.7). Catalysed by acyl-CoA oxidase: 119652145, Acox3, ACOX1, 119661275; acyl-CoA dehydrogenase: 119650158, 119650159, 119655198.
Step 18: trans-Oct-2-enoyl-CoA <=> (S)-3-Hydroxyoctanoyl-CoA. (S)-3-Hydroxyoctanoyl-CoA <=> trans-Oct-2-enoyl-CoA + H2O (R04746, EC 4.2.1.17). Catalysed by enoyl-CoA hydratase: Echs1; enoyl-CoA hydratase / long-chain 3-hydroxyacyl-CoA dehydrogenase: Mtpalpha.
Step 19: (S)-3-Hydroxyoctanoyl-CoA <=> 3-Oxooctanoyl-CoA. (S)-3-Hydroxyoctanoyl-CoA + NAD+ <=> 3-Oxooctanoyl-CoA + NADH + H+ (R04745, EC 1.1.1.211, 1.1.1.35). Catalysed by 3-hydroxyacyl-CoA dehydrogenase: 119653729; enoyl-CoA hydratase / long-chain 3-hydroxyacyl-CoA dehydrogenase: Mtpalpha.
Step 20: 3-Oxooctanoyl-CoA <=> Hexanoyl-CoA + Acetyl-CoA. Hexanoyl-CoA + Acetyl-CoA <=> CoA + 3-Oxooctanoyl-CoA (R04747, EC 2.3.1.16). Catalysed by acetyl-CoA acyltransferase 2: yip2; acetyl-CoA acyltransferase: Mtpbeta.
Step 21: Hexanoyl-CoA <=> trans-Hex-2-enoyl-CoA. Hexanoyl-CoA + FAD <=> trans-Hex-2-enoyl-CoA + FADH2 (R04751, EC 1.3.3.6, 1.3.8.1, 1.3.8.5, 1.3.8.7). Catalysed by acyl-CoA oxidase: 119652145, Acox3, ACOX1, 119661275; butyryl-CoA dehydrogenase: 119652461, Arc42 (119659577); acyl-CoA dehydrogenase: 119650158, 119650159, 119655198; short-chain 2-methylacyl-CoA dehydrogenase: 119648381.
Step 22: trans-Hex-2-enoyl-CoA <=> (S)-Hydroxyhexanoyl-CoA. (S)-Hydroxyhexanoyl-CoA <=> trans-Hex-2-enoyl-CoA + H2O (R04749, EC 4.2.1.17). Catalysed by enoyl-CoA hydratase: Echs1; enoyl-CoA hydratase / long-chain 3-hydroxyacyl-CoA dehydrogenase: Mtpalpha.
Step 23: (S)-Hydroxyhexanoyl-CoA <=> 3-Oxohexanoyl-CoA. (S)-Hydroxyhexanoyl-CoA + NAD+ <=> 3-Oxohexanoyl-CoA + NADH + H+ (R04748, EC 1.1.1.211, 1.1.1.35). Catalysed by 3-hydroxyacyl-CoA dehydrogenase: 119653729; enoyl-CoA hydratase / long-chain 3-hydroxyacyl-CoA dehydrogenase: Mtpalpha.
Step 24: 3-Oxohexanoyl-CoA <=> Butanoyl-CoA + Acetyl-CoA. Acetyl-CoA + Butanoyl-CoA <=> CoA + 3-Oxohexanoyl-CoA (R01177, EC 2.3.1.16, 2.3.1.9). Catalysed by acetyl-CoA C-acetyltransferase: Acat2 (119649954), Acat1 (119654848); acetyl-CoA acyltransferase 2: yip2; acetyl-CoA acyltransferase: Mtpbeta.
Step 25: Butanoyl-CoA <=> Crotonoyl-CoA. Butanoyl-CoA + FAD <=> FADH2 + Crotonoyl-CoA (R01175, EC 1.3.3.6, 1.3.8.1, 1.3.8.7). Catalysed by acyl-CoA oxidase: 119652145, Acox3, ACOX1, 119661275; butyryl-CoA dehydrogenase: 119652461, Arc42; acyl-CoA dehydrogenase: 119650158, 119650159, 119655198; short-chain 2-methylacyl-CoA dehydrogenase: 119648381.
Step 26: Crotonoyl-CoA <=> (S)-3-Hydroxybutanoyl-CoA. (S)-3-Hydroxybutanoyl-CoA <=> Crotonoyl-CoA + H2O (R03026, EC 4.2.1.17). Catalysed by enoyl-CoA hydratase: Echs1; enoyl-CoA hydratase / long-chain 3-hydroxyacyl-CoA dehydrogenase: Mtpalpha.
Step 27: (S)-3-Hydroxybutanoyl-CoA <=> Acetoacetyl-CoA. (S)-3-Hydroxybutanoyl-CoA + NAD+ <=> Acetoacetyl-CoA + NADH + H+ (R01975, EC 1.1.1.35). Catalysed by 3-hydroxyacyl-CoA dehydrogenase: 119653729.
Step 28: Acetoacetyl-CoA <=> Acetyl-CoA. 2 Acetyl-CoA <=> CoA + Acetoacetyl-CoA (R00238, EC 2.3.1.16, 2.3.1.9). Catalysed by acetyl-CoA C-acetyltransferase: Acat2, Acat1; acetyl-CoA acyltransferase 2: yip2; acetyl-CoA acyltransferase: Mtpbeta.

Fatty acid elongation in mitochondria (module M00085, complete in this genome):
Step 1: Acyl-CoA + Acetyl-CoA => 3-Oxoacyl-CoA. Acyl-CoA + Acetyl-CoA <=> CoA + 3-Oxoacyl-CoA (R00391, EC 2.3.1.16). Catalysed by acetyl-CoA acyltransferase 2: yip2; acetyl-CoA acyltransferase: Mtpbeta.
Step 2: 3-Oxoacyl-CoA => (3S)-3-Hydroxyacyl-CoA. (3S)-3-Hydroxyacyl-CoA + NAD+ <=> 3-Oxoacyl-CoA + NADH + H+ (R01778, EC 1.1.1.211, 1.1.1.35). Catalysed by 3-hydroxyacyl-CoA dehydrogenase: 119653729; enoyl-CoA hydratase / long-chain 3-hydroxyacyl-CoA dehydrogenase: Mtpalpha.
Step 3: (3S)-3-Hydroxyacyl-CoA => trans-2,3-Dehydroacyl-CoA. (3S)-3-Hydroxyacyl-CoA <=> trans-2,3-Dehydroacyl-CoA + H2O (R02685, EC 4.2.1.17). Catalysed by enoyl-CoA hydratase: Echs1; enoyl-CoA hydratase / long-chain 3-hydroxyacyl-CoA dehydrogenase: Mtpalpha.
Step 4: trans-2,3-Dehydroacyl-CoA => Acyl-CoA. Acyl-CoA + NADP+ <=> trans-2,3-Dehydroacyl-CoA + NADPH + H+ (R07162, EC 1.3.1.38). Catalysed by mitochondrial enoyl-[acyl-carrier protein] reductase / trans-2-enoyl-CoA reductase: 119655664.
Step 5: From the substrate of step 1: Butanoyl-CoA + Acetyl-CoA <=> 3-Oxohexanoyl-CoA. Reaction R01177 (Acat2, Acat1, yip2, Mtpbeta), as in step 24 of module M00087.
Step 6: 3-Oxohexanoyl-CoA <=> (S)-Hydroxyhexanoyl-CoA. Reaction R04748 (119653729, Mtpalpha), as in step 23 of module M00087.
Step 7: (S)-Hydroxyhexanoyl-CoA <=> trans-Hex-2-enoyl-CoA. Reaction R04749 (Echs1, Mtpalpha), as in step 22 of module M00087.
Step 8: trans-Hex-2-enoyl-CoA <=> Hexanoyl-CoA. trans-Hex-2-enoyl-CoA + NADPH + H+ <=> Hexanoyl-CoA + NADP+ (R06985, EC 1.3.1.38). Catalysed by mitochondrial enoyl-[acyl-carrier protein] reductase / trans-2-enoyl-CoA reductase: 119655664.
Step 9: Hexanoyl-CoA + Acetyl-CoA <=> 3-Oxooctanoyl-CoA. Reaction R04747 (yip2, Mtpbeta), as in step 20 of module M00087.
Step 10: 3-Oxooctanoyl-CoA <=> (S)-3-Hydroxyoctanoyl-CoA. Reaction R04745 (119653729, Mtpalpha), as in step 19 of module M00087.
Step 11: (S)-3-Hydroxyoctanoyl-CoA <=> trans-Oct-2-enoyl-CoA. Reaction R04746 (Echs1, Mtpalpha), as in step 18 of module M00087.
Step 12: trans-Oct-2-enoyl-CoA <=> Octanoyl-CoA. Octanoyl-CoA + NADP+ <=> trans-Oct-2-enoyl-CoA + NADPH + H+ (R03776, EC 1.3.1.38). Catalysed by mitochondrial enoyl-[acyl-carrier protein] reductase / trans-2-enoyl-CoA reductase: 119655664.
Step 13: Octanoyl-CoA + Acetyl-CoA <=> 3-Oxodecanoyl-CoA. Reaction R03778 (yip2, Mtpbeta), as in step 16 of module M00087.
Step 14: 3-Oxodecanoyl-CoA <=> (S)-Hydroxydecanoyl-CoA. Reaction R04743 (119653729, Mtpalpha), as in step 15 of module M00087.
Step 15: (S)-Hydroxydecanoyl-CoA <=> trans-Dec-2-enoyl-CoA. Reaction R04744 (Echs1, Mtpalpha), as in step 14 of module M00087.
Step 16: trans-Dec-2-enoyl-CoA <=> Decanoyl-CoA. Decanoyl-CoA + NADP+ <=> trans-Dec-2-enoyl-CoA + NADPH + H+ (R04753, EC 1.3.1.38). Catalysed by mitochondrial enoyl-[acyl-carrier protein] reductase / trans-2-enoyl-CoA reductase: 119655664.
Step 17: Decanoyl-CoA + Acetyl-CoA <=> 3-Oxododecanoyl-CoA. Reaction R04742 (yip2, Mtpbeta), as in step 12 of module M00087.
Step 18: 3-Oxododecanoyl-CoA <=> (S)-3-Hydroxydodecanoyl-CoA. Reaction R04741 (119653729, Mtpalpha), as in step 11 of module M00087.
Step 19: (S)-3-Hydroxydodecanoyl-CoA <=> 2-trans-Dodecenoyl-CoA. Reaction R04170 (Echs1, Mtpalpha), as in step 10 of module M00087.
Step 20: 2-trans-Dodecenoyl-CoA <=> Lauroyl-CoA. Lauroyl-CoA + NADP+ <=> 2-trans-Dodecenoyl-CoA + NADPH + H+ (R03856, EC 1.3.1.38). Catalysed by mitochondrial enoyl-[acyl-carrier protein] reductase / trans-2-enoyl-CoA reductase: 119655664.
Step 21: Lauroyl-CoA + Acetyl-CoA <=> 3-Oxotetradecanoyl-CoA. Reaction R03858 (yip2, Mtpbeta), as in step 8 of module M00087.
Step 22: 3-Oxotetradecanoyl-CoA <=> (S)-3-Hydroxytetradecanoyl-CoA. Reaction R04739 (119653729, Mtpalpha), as in step 7 of module M00087.
Step 23: (S)-3-Hydroxytetradecanoyl-CoA <=> trans-Tetradec-2-enoyl-CoA. Reaction R04740 (Echs1, Mtpalpha), as in step 6 of module M00087.
Step 24: trans-Tetradec-2-enoyl-CoA <=> Tetradecanoyl-CoA. Tetradecanoyl-CoA + NADP+ <=> trans-Tetradec-2-enoyl-CoA + NADPH + H+ (R03989, EC 1.3.1.38). Catalysed by mitochondrial enoyl-[acyl-carrier protein] reductase / trans-2-enoyl-CoA reductase: 119655664.
Step 25: Tetradecanoyl-CoA + Acetyl-CoA <=> 3-Oxopalmitoyl-CoA. Reaction R03991 (yip2, Mtpbeta), as in step 4 of module M00087.
Step 26: 3-Oxopalmitoyl-CoA <=> (S)-3-Hydroxyhexadecanoyl-CoA. Reaction R04737 (119653729, Mtpalpha), as in step 3 of module M00087.
Step 27: (S)-3-Hydroxyhexadecanoyl-CoA <=> trans-Hexadec-2-enoyl-CoA. Reaction R04738 (Echs1, Mtpalpha), as in step 2 of module M00087.
Step 28: trans-Hexadec-2-enoyl-CoA <=> Palmitoyl-CoA. Palmitoyl-CoA + NADP+ <=> trans-Hexadec-2-enoyl-CoA + NADPH + H+ (R01278, EC 1.3.1.38). Catalysed by mitochondrial enoyl-[acyl-carrier protein] reductase / trans-2-enoyl-CoA reductase: 119655664.

Citrate cycle (TCA cycle, Krebs cycle) (module M00009, complete in this genome):
Step 1: Acetyl-CoA + Oxaloacetate <=> Citrate. Citrate + CoA <=> Acetyl-CoA + H2O + Oxaloacetate (R00351, EC 2.3.3.1). Catalysed by citrate synthase: kdn (119653680).
Step 2: Citrate <=> Isocitrate. Citrate <=> cis-Aconitate + H2O (R01325, EC 4.2.1.3). Catalysed by aconitate hydratase: mAcon1 (119648529), 119651168. Then: Isocitrate <=> cis-Aconitate + H2O (R01900, EC 4.2.1.3). Catalysed by aconitate hydratase: mAcon1, 119651168. Alternatively: Citrate <=> Isocitrate (R01324, EC 4.2.1.3). Catalysed by aconitate hydratase: mAcon1, 119651168.
Step 3: Isocitrate <=> 2-Oxoglutarate. Isocitrate + NADP+ <=> Oxalosuccinate + NADPH + H+ (R01899, EC 1.1.1.42). Catalysed by isocitrate dehydrogenase: Idh (119648135), 119653121, 119655936. Then: Oxalosuccinate <=> 2-Oxoglutarate + CO2 (R00268, EC 1.1.1.42). Catalysed by isocitrate dehydrogenase: Idh, 119653121, 119655936. Alternatively: Isocitrate + NADP+ <=> 2-Oxoglutarate + CO2 + NADPH + H+ (R00267, EC 1.1.1.42). Catalysed by isocitrate dehydrogenase: Idh, 119653121, 119655936. Alternatively: Isocitrate + NAD+ <=> 2-Oxoglutarate + CO2 + NADH + H+ (R00709, EC 1.1.1.41). Catalysed by isocitrate dehydrogenase (NAD+): Idh3a (119654440), Idh3b (119657923), Idh3g (119658978).
Step 4: 2-Oxoglutarate + Enzyme N6-(lipoyl)lysine => [Dihydrolipoyllysine-residue succinyltransferase] S-succinyldihydrolipoyllysine. 2-Oxoglutarate + Thiamin diphosphate <=> 3-Carboxy-1-hydroxypropyl-ThPP + CO2 (R00621, EC 1.2.4.2). Catalysed by 2-oxoglutarate dehydrogenase E1 component: Nc73EF (119648654). Then: 3-Carboxy-1-hydroxypropyl-ThPP + Enzyme N6-(lipoyl)lysine <=> [Dihydrolipoyllysine-residue succinyltransferase] S-succinyldihydrolipoyllysine + Thiamin diphosphate (R03316, EC 1.2.4.2). Catalysed by 2-oxoglutarate dehydrogenase E1 component: Nc73EF. Alternatively: 2-Oxoglutarate + Enzyme N6-(lipoyl)lysine <=> [Dihydrolipoyllysine-residue succinyltransferase] S-succinyldihydrolipoyllysine + CO2 (R01700, EC 1.2.4.2). Catalysed by 2-oxoglutarate dehydrogenase E1 component: Nc73EF.
Step 5: [Dihydrolipoyllysine-residue succinyltransferase] S-succinyldihydrolipoyllysine => Succinyl-CoA + Enzyme N6-(dihydrolipoyl)lysine. Succinyl-CoA + Enzyme N6-(dihydrolipoyl)lysine <=> CoA + [Dihydrolipoyllysine-residue succinyltransferase] S-succinyldihydrolipoyllysine (R02570, EC 2.3.1.61). Catalysed by 2-oxoglutarate dehydrogenase E2 component (dihydrolipoamide succinyltransferase): 119658767.
Step 6: Enzyme N6-(dihydrolipoyl)lysine <=> Enzyme N6-(lipoyl)lysine. Enzyme N6-(dihydrolipoyl)lysine + NAD+ <=> Enzyme N6-(lipoyl)lysine + NADH + H+ (R07618, EC 1.8.1.4). Catalysed by dihydrolipoyl dehydrogenase: 119648397.
Step 7: Succinyl-CoA <=> Succinate. GTP + Succinate + CoA <=> GDP + Orthophosphate + Succinyl-CoA (R00432, EC 6.2.1.4). Catalysed by succinyl-CoA synthetase alpha subunit: Scsalpha1 (119649469); succinyl-CoA synthetase beta subunit: ScsbetaG (119653233), ScsbetaA (119660624). Alternatively: ITP + Succinate + CoA <=> IDP + Orthophosphate + Succinyl-CoA (R00727, EC 6.2.1.4). Catalysed by succinyl-CoA synthetase alpha subunit: Scsalpha1; succinyl-CoA synthetase beta subunit: ScsbetaG, ScsbetaA.
Step 8: Succinate <=> Fumarate. Quinone + Succinate <=> Hydroquinone + Fumarate (R02164, EC 1.3.5.1). Catalysed by succinate dehydrogenase (ubiquinone) flavoprotein subunit: 119654484, SdhA (119655822); succinate dehydrogenase (ubiquinone) iron-sulfur subunit: SdhB (119661265); succinate dehydrogenase (ubiquinone) cytochrome b560 subunit: 119654542; succinate dehydrogenase (ubiquinone) membrane anchor subunit: SdhD (119652312).
Step 9: Fumarate <=> (S)-Malate. (S)-Malate <=> Fumarate + H2O (R01082, EC 4.2.1.2). Catalysed by fumarate hydratase, class II: 119653601.
Step 10: (S)-Malate <=> Oxaloacetate. (S)-Malate + NAD+ <=> Oxaloacetate + NADH + H+ (R00342, EC 1.1.1.37). Catalysed by malate dehydrogenase: Mdh1 (119647193), 119658154; malate dehydrogenase: 119647083, 119652055, 119652194, 119653489, 119654124, 119658178, Mdh2 (119660438).

Pentose phosphate pathway (Pentose phosphate cycle) (module M00004, complete in this genome):
Step 1: beta-D-Glucose 6-phosphate <=> D-Glucono-1,5-lactone 6-phosphate. beta-D-Glucose 6-phosphate + NADP+ <=> D-Glucono-1,5-lactone 6-phosphate + NADPH + H+ (R02736, EC 1.1.1.363, 1.1.1.49). Catalysed by glucose-6-phosphate 1-dehydrogenase: Zw (119660747). Alternatively: beta-D-Glucose 6-phosphate + NAD+ <=> D-Glucono-1,5-lactone 6-phosphate + NADH + H+ (R10907, EC 1.1.1.363). Catalysed by glucose-6-phosphate 1-dehydrogenase: Zw.
Step 2: D-Glucono-1,5-lactone 6-phosphate <=> 6-Phospho-D-gluconate. D-Glucono-1,5-lactone 6-phosphate + H2O <=> 6-Phospho-D-gluconate (R02035, EC 3.1.1.31). Catalysed by 6-phosphogluconolactonase: 119654595.
Step 3: 6-Phospho-D-gluconate <=> D-Ribulose 5-phosphate. 6-Phospho-D-gluconate + NADP+ <=> D-Ribulose 5-phosphate + CO2 + NADPH + H+ (R01528, EC 1.1.1.44). Catalysed by 6-phosphogluconate dehydrogenase: Pgd (119646870). Alternatively: 6-Phospho-D-gluconate + NAD+ <=> D-Ribulose 5-phosphate + CO2 + NADH + H+ (R10221, EC 1.1.1.343). Catalysed by 6-phosphogluconate dehydrogenase: Pgd.
Step 4: D-Ribulose 5-phosphate <=> D-Xylulose 5-phosphate (R01529, EC 5.1.3.1). Catalysed by ribulose-phosphate 3-epimerase: Rpe (119646274).
Step 5: From the product of step 3: D-Ribulose 5-phosphate <=> D-Ribose 5-phosphate. D-Ribose 5-phosphate <=> D-Ribulose 5-phosphate (R01056, EC 5.3.1.6). Catalysed by ribose 5-phosphate isomerase A: Rpi (119655770).
Step 6: D-Ribose 5-phosphate + D-Xylulose 5-phosphate <=> Sedoheptulose 7-phosphate + D-Glyceraldehyde 3-phosphate. Sedoheptulose 7-phosphate + D-Glyceraldehyde 3-phosphate <=> D-Ribose 5-phosphate + D-Xylulose 5-phosphate (R01641, EC 2.2.1.1). Catalysed by transketolase: 119659268.
Step 7: Sedoheptulose 7-phosphate + D-Glyceraldehyde 3-phosphate <=> D-Erythrose 4-phosphate + D-Fructose 6-phosphate (R08575, EC 2.2.1.2). Catalysed by transaldolase: Taldo (119654266).
Step 8: D-Erythrose 4-phosphate + D-Xylulose 5-phosphate <=> D-Fructose 6-phosphate + D-Glyceraldehyde 3-phosphate. D-Fructose 6-phosphate + D-Glyceraldehyde 3-phosphate <=> D-Erythrose 4-phosphate + D-Xylulose 5-phosphate (R01067, EC 2.2.1.1). Catalysed by transketolase: 119659268.
Step 9: D-Fructose 6-phosphate <=> alpha-D-Glucose 6-phosphate. alpha-D-Glucose 6-phosphate <=> D-Fructose 6-phosphate (R13199, EC 5.3.1.9). Catalysed by glucose-6-phosphate isomerase: Pgi (119653449).
Step 10: alpha-D-Glucose 6-phosphate <=> beta-D-Glucose 6-phosphate (R02739, EC 5.1.3.15, 5.3.1.9). Catalysed by glucose-6-phosphate 1-epimerase: 119651523; glucose-6-phosphate isomerase: Pgi.

Glycolysis (Embden-Meyerhof pathway), glucose => pyruvate (module M00001, complete in this genome):
Step 1: alpha-D-Glucose <=> alpha-D-Glucose 6-phosphate. ATP + alpha-D-Glucose <=> ADP + alpha-D-Glucose 6-phosphate (R01786, EC 2.7.1.1). Catalysed by hexokinase: Hex-A (119654823), 119660973. Alternatively: alpha-D-Glucose + ADP <=> alpha-D-Glucose 6-phosphate + AMP (R09085, EC 2.7.1.147). Catalysed by ADP-dependent glucokinase: 119648641.
Step 2: alpha-D-Glucose 6-phosphate <=> D-Fructose 6-phosphate. Reaction R13199 (Pgi), as in step 9 of module M00004.
Step 3: D-Fructose 6-phosphate <=> D-Fructose 1,6-bisphosphate. ATP + D-Fructose 6-phosphate <=> ADP + D-Fructose 1,6-bisphosphate (R00756, EC 2.7.1.11). Catalysed by 6-phosphofructokinase 1: Pfk (119658869).
Step 4: D-Fructose 1,6-bisphosphate <=> Glycerone phosphate + D-Glyceraldehyde 3-phosphate (R01068, EC 4.1.2.13). Catalysed by fructose-bisphosphate aldolase, class I: Ald1 (119660519).
Step 5: Glycerone phosphate <=> D-Glyceraldehyde 3-phosphate. D-Glyceraldehyde 3-phosphate <=> Glycerone phosphate (R01015, EC 5.3.1.1). Catalysed by triosephosphate isomerase (TIM): Tpi (119656671).
Step 6: D-Glyceraldehyde 3-phosphate <=> 3-Phospho-D-glyceroyl phosphate. D-Glyceraldehyde 3-phosphate + Orthophosphate + NAD+ <=> 3-Phospho-D-glyceroyl phosphate + NADH + H+ (R01061, EC 1.2.1.12). Catalysed by glyceraldehyde 3-phosphate dehydrogenase (phosphorylating): 119648594.
Step 7: 3-Phospho-D-glyceroyl phosphate <=> 3-Phospho-D-glycerate. ATP + 3-Phospho-D-glycerate <=> ADP + 3-Phospho-D-glyceroyl phosphate (R01512, EC 2.7.2.3). Catalysed by phosphoglycerate kinase: Pgk (119656137).
Step 8: 3-Phospho-D-glycerate <=> 2-Phospho-D-glycerate. 2-Phospho-D-glycerate <=> 3-Phospho-D-glycerate (R01518, EC 5.4.2.11). Catalysed by 2,3-bisphosphoglycerate-dependent phosphoglycerate mutase: 119650603, 119652588.
Step 9: 2-Phospho-D-glycerate <=> Phosphoenolpyruvate. 2-Phospho-D-glycerate <=> Phosphoenolpyruvate + H2O (R00658, EC 4.2.1.11). Catalysed by enolase 1/2/3: Eno (119652842).
